One subsystem of Path2Models BMID000000142332, a genome-scale metabolic model of Helicobacter pylori XZ274: 20 reactions and 16 genes.
The model assigns no subsystems; reactions are grouped by the KEGG pathway of their KEGG reaction, so a group may be only a fragment of its pathway. Arrows are two-way because the pipeline did not curate directions.

- ATP + L-aspartate(1-) ⇌ 4-phosphonato-L-aspartic acid(2-) + ADP in the intracellular. ATP:L-aspartate 4-phosphotransferase (EC 2.7.2.4), encoded by MWE_1430. KEGG R00480.
- H(+) + 4-phosphonato-L-aspartic acid(2-) + NADPH ⇌ L-aspartate 4-semialdehyde + NADP(+) + phosphate in the intracellular. L-Aspartate-4-semialdehyde:NADP+ oxidoreductase (phosphorylating) (EC 1.2.1.11), encoded by MWE_1385. KEGG R02291.
- H(+) + NADH(2-) + L-aspartate 4-semialdehyde ⇌ L-homoserine zwitterion + NAD(+) in the intracellular. L-Homoserine:NAD+ oxidoreductase (EC 1.1.1.3), encoded by MWE_0617. KEGG R01773.
- H(+) + L-aspartate 4-semialdehyde + NADPH ⇌ L-homoserine zwitterion + NADP(+) in the intracellular. L-homoserine:NADP+ oxidoreductase (EC 1.1.1.3), encoded by MWE_0617. KEGG R01775.
- adenine + 5-S-methyl-5-thio-alpha-D-ribofuranose ⇌ 5'-S-methyl-5'-thioadenosine + H2O in the intracellular. Methylthioadenosine methylthioribohydrolase (EC 3.2.2.16, 3.2.2.9), encoded by MWE_0186. KEGG R01401.
- H(+) + spermidine(3+) + 5'-S-methyl-5'-thioadenosine ⇌ putrescine + S-adenosylmethioninaminium in the intracellular. S-adenosylmethioninamine:putrescine 3-aminopropyltransferase (EC 2.5.1.16), encoded by MWE_0606. KEGG R01920.
- H(+) + 5'-S-methyl-5'-thioadenosine + spermine(4+) ⇌ spermidine(3+) + S-adenosylmethioninaminium in the intracellular. S-adenosylmethioninamine:spermidine 3-aminopropyltransferase (EC 2.5.1.16, 2.5.1.22), encoded by MWE_0606. KEGG R02869.
- H2O + L-cystathionine dizwitterion ⇌ homocysteine zwitterion + NH4(+) + pyruvate in the intracellular. L-cystathionine L-homocysteine-lyase (deaminating; pyruvate-forming) (EC 4.4.1.8), encoded by MWE_0167. KEGG R01286.
- homocysteine zwitterion + (S)-4,5-dihydroxypentane-2,3-dione ⇌ S-(5-deoxy-D-ribos-5-yl)-L-homocysteine zwitterion in the intracellular. S-(5-deoxy-D-ribos-5-yl)-L-homocysteine homocysteine-lyase [(4S)-4,5-dihydroxypentan-2,3-dione-forming] (EC 4.4.1.21), encoded by MWE_0168. KEGG R01291.
- adenine + S-(5-deoxy-D-ribos-5-yl)-L-homocysteine zwitterion ⇌ S-adenosyl-L-homocysteine + H2O in the intracellular. S-Adenosyl-L-homocysteine homocysteinylribohydrolase (EC 3.2.2.9), encoded by MWE_0186. KEGG R00194.
- H(+) + a DNA 5-methylcytosine + S-adenosyl-L-homocysteine ⇌ DNA-Cytosines + S-adenosyl-L-methionine in the intracellular. S-Adenosyl-L-methionine:DNA (cytosine-5-)-methyltransferase (EC 2.1.1.37), encoded by MWE_0079 or MWE_0082 or MWE_0552 or MWE_0819 or MWE_1305. KEGG R04858.
- H2O + ATP + L-methionine zwitterion ⇌ diphosphate(3-) + S-adenosyl-L-methionine + phosphate in the intracellular. ATP:L-methionine S-adenosyltransferase (EC 2.5.1.6), encoded by MWE_0271. KEGG R00177.
- H2O + L-cystine zwitterion ⇌ NH4(+) + pyruvate + 3-disulfanyl-L-alanine zwitterion in the intracellular. L-Cystine L-Cysteine-lyase (deaminating) (EC 4.4.1.1, 4.4.1.8), encoded by MWE_0167. KEGG R02408.
- H2O + L-cysteine zwitterion ⇌ H(+) + NH4(+) + pyruvate + hydrogen sulfide in the intracellular. L-Cysteine hydrogen-sulfide-lyase (deaminating; pyruvate-forming) (EC 4.1.99.1, 4.4.1.1, 4.4.1.8), encoded by MWE_0167. KEGG R00782.
- CoA + O-acetyl-L-serine zwitterion ⇌ acetyl-CoA(4-) + L-serine in the intracellular. acetyl-CoA:L-serine O-acetyltransferase (EC 2.3.1.30), encoded by MWE_1411. KEGG R00586.
- 2-aminoacrylic acid + H2O ⇌ L-serine in the intracellular. L-Serine hydro-lyase (EC 4.3.1.17), encoded by MWE_0199. KEGG R00590.
- 2-oxoglutarate + L-cysteate(1-) ⇌ 3-sulfonatopyruvate(2-) + L-glutamate in the intracellular. L-cysteate:2-oxoglutarate aminotransferase (EC 2.6.1.1), encoded by MWE_0835. KEGG R02433.
- 2-oxoglutarate + 3-sulfino-L-alanine ⇌ 3-sulfinyl-pyruvate + L-glutamate in the intracellular. 3-sulfino-L-alanine:2-oxoglutarate aminotransferase (EC 2.6.1.-, 2.6.1.1), encoded by MWE_0835. KEGG R02619.
- 2-oxoglutarate + L-cysteine zwitterion ⇌ 3-mercaptopyruvate + L-glutamate in the intracellular. L-Cysteine:2-oxoglutarate aminotransferase (EC 2.6.1.1, 2.6.1.3), encoded by MWE_0835. KEGG R00895.
- 2-oxoglutarate + L-cysteine zwitterion ⇌ 3-mercaptopyruvate + glutamate(1-) in the intracellular. L-cysteine:2-oxoglutarate aminotransferase (EC 2.6.1.1), encoded by MWE_0835. KEGG R00896.

Genes: MWE_1430, MWE_1385, MWE_0617, MWE_0186, MWE_0606, MWE_0167, MWE_0271, MWE_0079, MWE_0082, MWE_0552, MWE_0819, MWE_1305, MWE_0168, MWE_1411, MWE_0199, MWE_0835

Subsystem: Cysteine and methionine metabolism